Pyrimidine synthesis in Anaerotruncus colihominis DSM 17241
Subsystem of AGORA 1.03 Anaerotruncus colihominis DSM 17241, a genome-scale metabolic model of Anaerotruncus colihominis DSM 17241. It holds 6 reactions and 9 genes.

reaction | equation | compartment | EC | gene rule | PMID
CTPS2: CTP Synthase (Glutamine) | ATP + L-glutamine + Water + UTP => ADP + CTP + L-glutamate(1-) + 2 proton + hydrogenphosphate | cytosol | 6.3.4.2 | 445972.6.peg.602 | -
URIK1: Uridine Kinase (ATP:Uridine) | ATP + Uridine => ADP + proton + UMP | cytosol | 2.7.1.213, 2.7.1.48 | 445972.6.peg.2780 | -
URIK2: uridine kinase (GTP:Uridine) | GTP + Uridine => GDP + proton + UMP | cytosol | 2.7.1.48 | 445972.6.peg.2780 | -
URIK3: Urik3 | ITP(3-) + Uridine => proton + IDP(3-) + UMP | cytosol | 2.7.1.48 | 445972.6.peg.2780 | -
URIK9: uridine kinase (dTTP:Uridine) | dTTP + Uridine => dTDP + proton + UMP | cytosol | - | - | -
YUMPS: yUMP synthetase | alpha-D-Ribose 5-phosphate + uracil <=> Water + Pseudouridine 5-phosphate | cytosol | - | (445972.6.peg.1263 and 445972.6.peg.1993 and 445972.6.peg.2425 and 445972.6.peg.3194 and 445972.6.peg.3504) or (445972.6.peg.1263 and 445972.6.peg.2411 and 445972.6.peg.3194) or (445972.6.peg.1263 and 445972.6.peg.2574 and 445972.6.peg.3194) | -

Genes: 445972.6.peg.602, 445972.6.peg.2780, 445972.6.peg.1263, 445972.6.peg.1993, 445972.6.peg.2425, 445972.6.peg.3194, 445972.6.peg.3504, 445972.6.peg.2411, 445972.6.peg.2574